Gut microbiome atlas model msp_0113: Lysine degradation
Organism: Blautia producta 2 (metagenomic species pangenome msp_0113)
4 reactions.
The model file names no subsystems; reactions are grouped by the subsystem or pathway that their identifiers have in BiGG, VMH, KEGG or MetaCyc, so a group may be only a fragment of its pathway.

1. L-Lysine 2,3-aminomutase, EC 5.4.3.2
   L-Lysine ⇌ L-beta-Lysine  (cytosol)

2. L-Lysine carboxy-lyase, EC 4.1.1.18
   L-Lysine + H+ → CO2 + Cadaverine  (cytosol)

3. Butanoyl-CoA:(acceptor) 2,3-oxidoreductase, EC 1.3.1.44, 1.3.99.2
   NADH + H+ + Crotonyl-CoA → NAD + Butyryl-CoA  (cytosol)

4. 5,10-Methylenetetrahydrofolate:glycine hydroxymethyltransferase, EC 2.1.2.1, 4.1.2.-
   Glycine + 4-Trimethylammoniobutanal ⇌ 3-Hydroxy-N6,N6,N6-trimethyl-L-lysine  (cytosol)